One subsystem of SRR9220244.asm1 (Gibbons-Lab/2021_microbiome_course_data), a genome-scale metabolic model of an organism or community that the file does not name: 11 reactions and 4 genes.
The model file names no subsystems; reactions are grouped by the subsystem or pathway that their identifiers have in BiGG, VMH, KEGG or MetaCyc, so a group may be only a fragment of its pathway.

1. TNT nitroreductase 4 Hydroxylamino 2 6 dinitrotoluene
   H+ + 2 NADPH + 2 4 6 Trinitrotoluene => 4 Hydroxylamino 2 6 dinitrotoluene + H2O + 2 NADP+  (cytosol)
   Genes: k141_243_45

2. 2 4 6 dinitrotoluene meisenheimer dihydrideTNT derived hydroxylamines condensation
   4 Hydroxylamino 2 6 dinitrotoluene + 2 4 6 trinitrotoluene Meisenheimer dihydride complex => N N bis 3 5 dinitrotolyl amine + H2O + Nitrite  (cytosol)
   Genes: none (spontaneous)

3. N N bis 3 5 dinitrotolyl  amine extrusion pump
   N N bis 3 5 dinitrotolyl amine [cytosol] + H+ [periplasm] => N N bis 3 5 dinitrotolyl amine [extracellular space] + H+ [cytosol]
   Genes: k141_135_18 and k141_241_18

4. TNT nitroreductase 4 Hydroxylamino 2 6 dinitrotoluene
   H+ + 2 NADH + 2 4 6 Trinitrotoluene => 4 Hydroxylamino 2 6 dinitrotoluene + H2O + 2 NAD+  (cytosol)
   Genes: k141_173_4 or k141_243_45

5. TNT nitroreductase 2 Hydroxylamino 4 6 dinitrotoluene
   H+ + 2 NADPH + 2 4 6 Trinitrotoluene => 2 Hydroxylamino 4 6 dinitrotoluene + H2O + 2 NADP+  (cytosol)
   Genes: k141_243_45

6. 2 4 6 dinitrotoluene meisenheimer dihydrideTNT derived hydroxylamines condensation
   2 Hydroxylamino 4 6 dinitrotoluene + 2 4 6 trinitrotoluene Meisenheimer dihydride complex => N 2 methyl 3 5 dinitrophenyl 4 methyl 3 5 dinitroaniline + H2O + Nitrite  (cytosol)
   Genes: none (spontaneous)

7. N  2 methyl 3 5 dinitrophenyl  4 methyl 3 5 dinitroaniline extrusion pump
   N 2 methyl 3 5 dinitrophenyl 4 methyl 3 5 dinitroaniline [cytosol] + H+ [periplasm] => N 2 methyl 3 5 dinitrophenyl 4 methyl 3 5 dinitroaniline [extracellular space] + H+ [cytosol]
   Genes: k141_135_18 and k141_241_18

8. TNT nitroreductase 2 Hydroxylamino 4 6 dinitrotoluene
   H+ + 2 NADH + 2 4 6 Trinitrotoluene => 2 Hydroxylamino 4 6 dinitrotoluene + H2O + 2 NAD+  (cytosol)
   Genes: k141_243_45

9. TNT nitroreductase Meisenheimer monohydride complex forming
   H+ + NADPH + 2 2 4 6 Trinitrotoluene => NADP+ + 2 2 4 6 Trinitrotoluene Meisenheimer monohydride complex  (cytosol)
   Genes: k141_243_45

10. TNT nitroreductase Meisenheimer dihydride complex forming
   H+ + NADPH + 2 2 4 6 Trinitrotoluene Meisenheimer monohydride complex => NADP+ + 2 2 4 6 trinitrotoluene Meisenheimer dihydride complex  (cytosol)
   Genes: k141_243_45

11. 2 4 6 trinitrotoluene extrusion pump
   H+ [periplasm] + 2 4 6 Trinitrotoluene [cytosol] => H+ [cytosol] + 2 4 6 Trinitrotoluene [extracellular space]
   Genes: k141_135_18 and k141_241_18

Genes: k141_135_18, k141_241_18, k141_243_45, k141_173_4

Subsystem: Xenobiotic tolerance